One subsystem of SRR9220400.asm1 (Gibbons-Lab/2021_microbiome_course_data), a genome-scale metabolic model of an organism or community that the file does not name: 9 reactions and 2 genes.
The model file names no subsystems; reactions are grouped by the subsystem or pathway that their identifiers have in BiGG, VMH, KEGG or MetaCyc, so a group may be only a fragment of its pathway.

1. D Amino acid dehydrogenase  val D
   FAD + H2O + D Valine + 2 H+ => 3-Methyl-2-oxobutanoate + FADH2 + Ammonium  (cytosol)
   Genes: k141_83_54

2. D Amino acid dehydrogenase  arg D
   D-Arginine + FAD + H2O => 2-Oxoarginine + FADH2 + Ammonium  (cytosol)
   Genes: k141_83_54

3. D Amino acid dehydrogenase  orn D
   FAD + H2O + D-Ornithine => 5-Amino-2-oxopentanoate + FADH2 + Ammonium  (cytosol)
   Genes: k141_83_54

4. D Amino acid dehydrogenase  pro D
   FAD + D-Proline => 1-Pyrroline-2-carboxylate + FADH2  (cytosol)
   Genes: k141_83_54

5. Delta1 piperideine 2 carboxylate reductase
   1-Pyrroline-2-carboxylate + 2 H+ + NADPH => NADP+ + L-Proline  (cytosol)

6. D Amino acid dehydrogenase  ser D
   FAD + H2O + D-Serine => FADH2 + Hydroxypyruvate + Ammonium  (cytosol)
   Genes: k141_83_54

7. Cysteine racemase
   L-Cysteine <=> D-Cysteine  (cytosol)
   Genes: k141_132_147

8. Methionine racemase
   L-Methionine <=> D-Methionine  (cytosol)
   Genes: k141_132_147

9. D Amino acid dehydrogenase  D met
   FAD + H2O + D-Methionine => 2-keto-4-methylthiobutyrate + FADH2 + Ammonium  (cytosol)
   Genes: k141_83_54

Subsystem: Alternate Carbon and Nitrogen source, D Amino acids Metabolism